Folate biosynthesis in an organism or community that the file does not name
Subsystem of P1_A1 (Mvgnu/glyclact), a genome-scale metabolic model of an organism or community that the file does not name. It holds 4 reactions and 2 genes.
The model file names no subsystems; reactions are grouped by the subsystem or pathway that their identifiers have in BiGG, VMH, KEGG or MetaCyc, so a group may be only a fragment of its pathway.

reaction | equation | compartment | EC | gene rule | PMID
DACL | 4-aminobenzoate-glutamate + H2O + H+ <=> 4-Aminobenzoate + D-Glutamate | cytosol | - | - | -
Dihydropteroate synthase | 2 Amino 4 hydroxy 6 hydroxymethyl 7 8 dihydropteridine + 4-Aminobenzoate => Dihydropteroate + H2O | cytosol | - | MBNKMGEK_05432 | -
Dihydroneopterin aldolase | Dihydroneopterin => 2 Amino 4 hydroxy 6 hydroxymethyl 7 8 dihydropteridine + Glycolaldehyde | cytosol | - | MBNKMGEK_05433 | -
5,6,7,8-Tetrahydrofolate:NAD+ oxidoreductase | Folate + 2 H+ + 2 Nicotinamide adenine dinucleotide - reduced => 2 Nicotinamide adenine dinucleotide + 5,6,7,8-Tetrahydrofolate | cytosol | 1.5.1.3 | - | -

Genes: MBNKMGEK_05433, MBNKMGEK_05432